Galactose metabolism in Pseudomonas aeruginosa PA14
Subsystem of AGORA2 Pseudomonas aeruginosa PA14, a genome-scale metabolic model of Pseudomonas aeruginosa PA14, version 2.01. It holds 3 reactions and 6 genes.
Reactions are grouped by the subsystem they have in other AGORA2 strains.

- 2-Dehydro-3-deoxy-D-galactonate 6-phosphate <-> Glyceraldehyde 3-phosphate + Pyruvate in the cytoplasm. 2-dehydro-3-deoxy-6-phosphogalactonate aldolase (EC 4.1.2.21), encoded by CIA_RS28765 or WP_003099587.1.
- D-Glucose 1-phosphate + H+ + UTP <-> Diphosphate + UDPglucose in the cytoplasm. UTP-Glucose-1-Phosphate Uridylyltransferase (EC 2.7.7.9), encoded by CIA_RS16440 or WP_003088639.1.
- UDPglucose <-> UDP-D-galactose(2-) in the cytoplasm. UDPglucose 4-Epimerase (EC 5.1.3.2), encoded by CIA_RS27270 or CIA_RS22435.